Methionine Metabolism in an organism or community that the file does not name
Subsystem of lane821s003038_bin.1.o (franciscozorrilla/soil_auxo), a genome-scale metabolic model of an organism or community that the file does not name. It holds 25 reactions and 18 genes.
The model file names no subsystems; reactions are grouped by the subsystem or pathway that their identifiers have in BiGG, VMH, KEGG or MetaCyc, so a group may be only a fragment of its pathway.

reaction | equation | compartment | EC | gene rule | PMID
1 2 dihydroxy 3 keto 5 methylthiopentene dioxygenase  2 keto 4 methylthiobutyrate | 1 2 dihydroxy 3 keto 5 methylthiopentene + O2 → 2-keto-4-methylthiobutyrate + Formate | cytosol | - | k141_34_flag_0_multi_1375_8503_len_110362_100 | -
Homoserine O trans acetylase | Acetyl-CoA + L-Homoserine → O Acetyl L homoserine + CoA | cytosol | 2.3.1.31 | k141_201_flag_0_multi_1844_3512_len_431985_106 or k141_34_flag_0_multi_1375_8503_len_110362_25 | -
O acetylhomoserine  thiol  lyase | O Acetyl L homoserine + Hydrogen sulfide → Acetate + H+ + L-Homocysteine | cytosol | 2.5.1.49 | k141_201_flag_0_multi_1844_3512_len_431985_106 | -
Adenosylhomocysteinase | S-Adenosyl-L-homocysteine + H2O ⇌ Adenosine + L-Homocysteine | cytosol | 3.3.1.1 | - | -
Cystathionine beta synthase | L-Homocysteine + L-Serine → L-Cystathionine + H2O | cytosol | 4.2.1.22 | k141_164_flag_0_multi_1391_6167_len_222833_225 | -
Cystathionine g lyase | L-Cystathionine + H2O → 2-Oxobutanoate + L-Cysteine + Ammonium | cytosol | 4.4.1.1 | k141_164_flag_0_multi_1391_6167_len_222833_224 | -
O-succinylhomoserine lyase (L-cysteine) | L-Cysteine + O-Succinyl-L-homoserine → L-Cystathionine + H+ + Succinate | cytosol | 2.5.1.48 | k141_201_flag_0_multi_1844_3512_len_431985_106 or k141_287_flag_0_multi_1697_8421_len_129142_97 | -
Cystathionine b-lyase | L-Cystathionine + H2O → L-Homocysteine + Ammonium + Pyruvate | cytosol | 4.4.1.8 | k141_201_flag_0_multi_1844_3512_len_431985_38 or k141_287_flag_0_multi_1697_8421_len_129142_96 | -
Homocysteine S-methyltransferase | S-Adenosyl-L-methionine + L-Homocysteine → S-Adenosyl-L-homocysteine + H+ + L-Methionine | cytosol | 2.1.1.10 | k141_262_flag_1_multi_1278_6260_len_82147_10 | -
S-adenosylhomocysteine nucleosidase | S-Adenosyl-L-homocysteine + H2O → Adenine + S-Ribosyl-L-homocysteine | cytosol | 3.2.2.9 | k141_164_flag_0_multi_1391_6167_len_222833_226 | -
S-ribosylhomocysteine cleavage enzyme | S-Ribosyl-L-homocysteine → 4,5-dihydroxy-2,3-pentanedione + L-Homocysteine | cytosol | 4.4.1.21 | k141_409_flag_0_multi_1622_5406_len_84887_13 | -
Homocysteine Methyltransferase | L-Homocysteine + S-Methyl-L-methionine → H+ + 2 L-Methionine | cytosol | 2.1.1.10 | k141_262_flag_1_multi_1278_6260_len_82147_10 | -
Methionine adenosyltransferase | ATP + H2O + L-Methionine → S-Adenosyl-L-methionine + Phosphate + Diphosphate | cytosol | 2.5.1.6 | k141_409_flag_0_multi_1622_5406_len_84887_32 | -
Methionine g lyase | H2O + L-Methionine → 2-Oxobutanoate + Methanethiol + Ammonium | cytosol | 4.4.1.11 | k141_236_flag_0_multi_1863_0730_len_142823_50 | -
Methionine oxidation (spontaneous) | Hydrogen peroxide + L-Methionine → H2O + L-Methionine Sulfoxide | cytosol | - | none (spontaneous) | -
L-methionine-S-oxide reductase | L-Methionine Sulfoxide + Reduced thioredoxin → H2O + L-Methionine + Oxidized thioredoxin | cytosol | 1.8.4.13, 1.8.4.14 | k141_205_flag_0_multi_1593_2100_len_109631_44 or k141_406_flag_0_multi_1880_9444_len_42908_22 | -
Methionine oxidation 2 (spontaneous) | Hydrogen peroxide + L-Methionine → H2O + L-methionine-R-sulfoxide | cytosol | - | none (spontaneous) | -
L-methionine-R-sulfoxide reductase | L-methionine-R-sulfoxide + Reduced thioredoxin → H2O + L-Methionine + Oxidized thioredoxin | cytosol | 1.8.4.14 | k141_205_flag_0_multi_1593_2100_len_109631_44 or k141_406_flag_0_multi_1880_9444_len_42908_22 | -
MS_1 | L-Homocysteine + 5 Methyltetrahydropteroyltri L glutamate C25H36N8O12 ⇌ Tetrahydropteroyltri L glutamate C24H34N8O12 + L-Methionine | cytosol | - | - | -
Methionine synthase | 5-Methyltetrahydrofolate + L-Homocysteine → H+ + L-Methionine + 5,6,7,8-Tetrahydrofolate | cytosol | 2.1.1.13 | k141_1_flag_1_multi_1754_4916_len_28064_4 or k141_363_flag_1_multi_1888_4775_len_86865_79 or k141_400_flag_1_multi_1331_2987_len_45690_17 | -
5 methyltetrahydropteroyltriglutamate homocysteine S methyltransferase | L-Homocysteine + 5 Methyltetrahydropteroyltri L glutamate C25H36N8O12 → Tetrahydropteroyltri L glutamate C24H34N8O12 + L-Methionine | cytosol | 2.1.1.14 | k141_1_flag_1_multi_1754_4916_len_28064_4 | -
O succinylhomoserine lyase  H2S | Hydrogen sulfide + O-Succinyl-L-homoserine ⇌ L-Homocysteine + Succinate + H+ | cytosol | 2.5.1.-, 2.5.1.48 | k141_287_flag_0_multi_1697_8421_len_129142_97 | -
O-succinylhomoserine lyase (H2S) | Hydrogen sulfide + O-Succinyl-L-homoserine ⇌ H+ + L-Homocysteine + Succinate | cytosol | 2.5.1.-, 2.5.1.48 | k141_201_flag_0_multi_1844_3512_len_431985_106 | -
Homoserine O-succinyltransferase | L-Homoserine + Succinyl-CoA → CoA + O-Succinyl-L-homoserine | cytosol | 2.3.1.46 | k141_34_flag_0_multi_1375_8503_len_110362_25 | -
O succinylhomoserine lyase  elimination   reversible | H2O + O-Succinyl-L-homoserine → 2-Oxobutanoate + H+ + Ammonium + Succinate | cytosol | 2.5.1.48, 4.2.99.9 | k141_287_flag_0_multi_1697_8421_len_129142_97 | -